One subsystem of AGORA2 Escherichia coli KTE195, a genome-scale metabolic model of Escherichia coli KTE195, version 2.01: 18 reactions and 10 genes.

1. Hydrolysis of L-alanyl-L-aspartate, EC 3.4.11.23
   L-alanyl-L-aspartate + H2O <=> L-alanine + L-aspartate  (cytosol)
   Genes: (A151_RS19210 or WP_001018194.1) or A151_RS21040 or A151_RS07895 or A151_RS15530 or A151_RS18780 or A151_RS16025 or (A151_RS07290 or WP_000133524.1) or (A151_RS20400 or A151_RS16025)

2. Hydrolysis of L-alanyl-L-glutamine, EC 3.4.11.23
   L-alanyl-L-glutamine + H2O <=> L-alanine + L-glutamine  (cytosol)
   Genes: (WP_001018194.1 or A151_RS19210) or A151_RS21040 or A151_RS07895 or A151_RS15530 or A151_RS18780 or A151_RS16025 or (WP_000133524.1 or A151_RS07290) or (A151_RS20400 or A151_RS16025)

3. Hydrolysis of L-alanyl-L-glutamate, EC 3.4.11.23
   L-alanyl-L-glutamate + H2O <=> L-alanine + L-glutamate  (cytosol)
   Genes: (A151_RS19210 or WP_001018194.1) or A151_RS21040 or A151_RS07895 or A151_RS15530 or A151_RS18780 or A151_RS16025 or (WP_000133524.1 or A151_RS07290) or (A151_RS20400 or A151_RS16025)

4. Hydrolysis of L-alanylglycine, EC 3.4.11.23
   L-alanylglycine + H2O <=> L-alanine + Glycine  (cytosol)
   Genes: (WP_001018194.1 or A151_RS19210) or A151_RS21040 or A151_RS07895 or A151_RS15530 or A151_RS18780 or A151_RS16025 or (WP_000133524.1 or A151_RS07290) or (A151_RS16025 or A151_RS20400)

5. Hydrolysis of L-alanyl-L-histidine, EC 3.4.11.23
   L-alanyl-L-histidine + H2O <=> L-alanine + L-histidine  (cytosol)
   Genes: (A151_RS19210 or WP_001018194.1) or A151_RS21040 or A151_RS07895 or A151_RS15530 or A151_RS18780 or A151_RS16025 or (A151_RS07290 or WP_000133524.1) or (A151_RS16025 or A151_RS20400)

6. Hydrolysis of L-alanyl-L-leucine, EC 3.4.11.23
   L-alanyl-L-leucine + H2O <=> L-alanine + L-leucine  (cytosol)
   Genes: (A151_RS19210 or WP_001018194.1) or A151_RS21040 or A151_RS07895 or A151_RS15530 or A151_RS18780 or A151_RS16025 or (A151_RS07290 or WP_000133524.1) or (A151_RS20400 or A151_RS16025)

7. Hydrolysis of L-alanyl-L-threonine, EC 3.4.11.23
   L-alanyl-L-threonine + H2O <=> L-alanine + L-threonine  (cytosol)
   Genes: (WP_001018194.1 or A151_RS19210) or A151_RS21040 or A151_RS07895 or A151_RS15530 or A151_RS18780 or A151_RS16025 or (WP_000133524.1 or A151_RS07290) or (A151_RS16025 or A151_RS20400)

8. Hydrolysis of L-methionyl-L-alanine, EC 3.4.11.23
   H2O + L-methionyl-L-alanine <=> L-alanine + L-methionine  (cytosol)
   Genes: (WP_001018194.1 or A151_RS19210) or A151_RS21040 or A151_RS07895 or A151_RS15530 or A151_RS18780 or A151_RS16025 or (A151_RS07290 or WP_000133524.1) or (A151_RS16025 or A151_RS20400)

9. Hydrolysis of Glycyl-L-methionine, EC 3.4.11.23
   Glycyl-L-methionine + H2O <=> Glycine + L-methionine  (cytosol)
   Genes: (WP_001018194.1 or A151_RS19210) or A151_RS21040 or A151_RS07895 or A151_RS15530 or A151_RS18780 or A151_RS16025 or (WP_000133524.1 or A151_RS07290) or (A151_RS16025 or A151_RS20400)

10. Hydrolysis of Glycyl-L-asparagine, EC 3.4.11.23
   Glycyl-L-asparagine + H2O <=> L-asparagine + Glycine  (cytosol)
   Genes: (WP_001018194.1 or A151_RS19210) or A151_RS21040 or A151_RS07895 or A151_RS15530 or A151_RS18780 or A151_RS16025 or (WP_000133524.1 or A151_RS07290) or (A151_RS20400 or A151_RS16025)

11. Hydrolysis of Glycyl-L-aspartate, EC 3.4.11.23
   Glycyl-L-aspartate + H2O <=> L-aspartate + Glycine  (cytosol)
   Genes: (WP_001018194.1 or A151_RS19210) or A151_RS21040 or A151_RS07895 or A151_RS15530 or A151_RS18780 or A151_RS16025 or (WP_000133524.1 or A151_RS07290) or (A151_RS16025 or A151_RS20400)

12. Hydrolysis of Glycyl-L-glutamine, EC 3.4.11.23
   Glycyl-L-glutamine + H2O <=> L-glutamine + Glycine  (cytosol)
   Genes: (A151_RS19210 or WP_001018194.1) or A151_RS21040 or A151_RS07895 or A151_RS15530 or A151_RS18780 or A151_RS16025 or (A151_RS07290 or WP_000133524.1) or (A151_RS16025 or A151_RS20400)

13. Hydrolysis of Glycyl-L-glutamate, EC 3.4.11.23
   Glycyl-L-glutamate + H2O <=> L-glutamate + Glycine  (cytosol)
   Genes: (WP_001018194.1 or A151_RS19210) or A151_RS21040 or A151_RS07895 or A151_RS15530 or A151_RS18780 or A151_RS16025 or (WP_000133524.1 or A151_RS07290) or (A151_RS20400 or A151_RS16025)

14. Hydrolysis of Glycylleucine, EC 3.4.11.2
   Glycylleucine + H2O <=> Glycine + L-leucine  (cytosol)
   Genes: (WP_001018194.1 or A151_RS19210) or A151_RS21040 or A151_RS07895 or A151_RS15530 or A151_RS18780 or A151_RS16025 or (WP_000133524.1 or A151_RS07290) or (A151_RS20400 or A151_RS16025)

15. Hydrolysis of Glycylphenylalanine, EC 3.4.11.2
   Glycylphenylalanine + H2O <=> Glycine + L-phenylalanine  (cytosol)
   Genes: (A151_RS19210 or WP_001018194.1) or A151_RS21040 or A151_RS07895 or A151_RS15530 or A151_RS18780 or A151_RS16025 or (WP_000133524.1 or A151_RS07290) or (A151_RS20400 or A151_RS16025)

16. Hydrolysis of Prolylglycine, EC 3.4.13.18
   Glycylproline + H2O <=> Glycine + L-proline  (cytosol)
   Genes: (WP_001018194.1 or A151_RS19210) or A151_RS21040 or A151_RS07895 or A151_RS15530 or A151_RS18780 or A151_RS16025 or (A151_RS07290 or WP_000133524.1) or (A151_RS20400 or A151_RS16025)

17. Hydrolysis of Glycyl-L-tyrosine, EC 3.4.11.23
   Glycyl-L-tyrosine + H2O <=> Glycine + L-tyrosine  (cytosol)
   Genes: (A151_RS19210 or WP_001018194.1) or A151_RS21040 or A151_RS07895 or A151_RS15530 or A151_RS18780 or A151_RS16025 or (A151_RS07290 or WP_000133524.1) or (A151_RS16025 or A151_RS20400)

18. Gly-Cys aminopeptidase
   Gly-Cys + H2O => L-cysteine + Glycine  (cytosol)
   Genes: (A151_RS19210 or WP_001018194.1) or A151_RS21040 or A151_RS07895 or A151_RS15530 or A151_RS18780 or A151_RS16025 or (WP_000133524.1 or A151_RS07290) or (A151_RS16025 or A151_RS20400)

Genes: A151_RS19210, WP_001018194.1, A151_RS21040, A151_RS07895, A151_RS15530, A151_RS18780, A151_RS16025, A151_RS07290, WP_000133524.1, A151_RS20400

Subsystem: Peptide metabolism